Organism: Homo sapiens
Category: Metabolite Pathway / Metabolic

## Description
A triglyceride (TG, triacylglycerol, TAG, or triacylglyceride) is an ester derived from glycerol and three fatty acids. Triglycerides are the main constituents of body fat in humans and other animals, as well as vegetable fat. They are also present in the blood to enable the bidirectional transference of adipose fat and blood glucose from the liver, and are a major component of human skin oils. (Wikipedia) De novo biosynthesis of triglycerides is also known as the phosphatidic acid pathway, and it is mainly associated with the liver and adipose tissue. All membrane-localized enzymes are coloured dark green in the image. First, dihydroxyacetone phosphate (or glycerone phosphate) from glycolysis is used by the cytosolic enzyme glycerol-3-phosphate dehydrogenase [NAD(+)] to synthesize sn-glycerol 3-phosphate. Second, the mitochondrial outer membrane enzyme glycerol-3-phosphate acyltransferase esterifies an acyl-group to the sn-1 position of sn-glycerol 3-phosphate to form 1-acyl-sn-glycerol 3-phosphate (lysophosphatidic acid or LPA). The next three steps are localized to the endoplasmic reticulum membrane. The enzyme 1-acyl-sn-glycerol-3-phosphate acyltransferase converts LPA into phosphatidic acid (1,2-diacyl-sn-glycerol 3-phosphate) by esterifying an acyl-group to the sn-2 position of the glycerol backbone. Next, magnesium-dependent phosphatidate phosphatase catalyzes the conversion of phosphatidic acid into diacylglycerol. Last, the enzyme diacylglycerol O-acyltransferase synthesizes triacylglycerol from diacylglycerol and a fatty acyl-CoA.

## Reactions
1. NADH + Dihydroxyacetone phosphate + Hydrogen Ion => NAD + Glycerol 3-phosphate; catalysed by Glycerol-3-phosphate dehydrogenase [NAD(+)], cytoplasmic (GPD1)
2. gamma-Linolenoyl-CoA + Glycerol 3-phosphate => Coenzyme A + LPA(18:3(6Z,9Z,12Z)/0:0); catalysed by Glycerol-3-phosphate acyltransferase 1, mitochondrial (GPAM)
3. Nervonoyl-CoA + LPA(18:3(6Z,9Z,12Z)/0:0) => Coenzyme A + PA(18:3(6Z,9Z,12Z)/24:1(15Z)); catalysed by 1-acyl-sn-glycerol-3-phosphate acyltransferase alpha (AGPAT1)
4. Water + PA(18:3(6Z,9Z,12Z)/24:1(15Z)) => DG(18:3(6Z,9Z,12Z)/24:1(15Z)/0:0) + Phosphate; catalysed by Phosphatidate phosphatase LPIN1 (LPIN1)
5. Eicosapentaenoyl-CoA + DG(18:3(6Z,9Z,12Z)/24:1(15Z)/0:0) => Coenzyme A + TG(18:3(6Z,9Z,12Z)/24:1(15Z)/20:5(5Z,8Z,11Z,14Z,17Z)); catalysed by Diacylglycerol O-acyltransferase 1 (DGAT1)

## Linked pathways
Glycolysis via Dihydroxyacetone phosphate

## Proteins
Glycerol-3-phosphate acyltransferase 1, mitochondrial (GPAM, Q9HCL2); Glycerol-3-phosphate dehydrogenase [NAD(+)], cytoplasmic (GPD1, P21695); 1-acyl-sn-glycerol-3-phosphate acyltransferase alpha (AGPAT1, Q99943); Diacylglycerol O-acyltransferase 1 (DGAT1, O75907); Phosphatidate phosphatase LPIN1 (LPIN1, Q14693)

## Metabolites
Coenzyme A; DG(18:3(6Z,9Z,12Z)/24:1(15Z)/0:0); Dihydroxyacetone phosphate; Eicosapentaenoyl-CoA; Glycerol 3-phosphate; Hydrogen Ion; LPA(18:3(6Z,9Z,12Z)/0:0); NAD; NADH; Nervonoyl-CoA; PA(18:3(6Z,9Z,12Z)/24:1(15Z)); Phosphate; TG(18:3(6Z,9Z,12Z)/24:1(15Z)/20:5(5Z,8Z,11Z,14Z,17Z)); Water; gamma-Linolenoyl-CoA

## References
PMID 18238778, PMID 21873652, PMID 16214399, PMID 8944226, PMID 24549054, PMID 7772607, PMID 14702039, PMID 17974005

Pathway: De Novo Triacylglycerol Biosynthesis TG(18:3(6Z,9Z,12Z)/24:1(15Z)/20:5(5Z,8Z,11Z,14Z,17Z)) (SMP0024586, PW025461)